Arginine and proline metabolism in Weissella cibaria
Subsystem of KBase model GCF_001308145.2, a genome-scale metabolic model of Weissella cibaria. It holds 17 reactions and 11 genes.
The model file names no subsystems; reactions are grouped by the subsystem or pathway that their identifiers have in BiGG, VMH, KEGG or MetaCyc, so a group may be only a fragment of its pathway.

1. L-glutamate 5-semialdehyde dehydratase (spontaneous) (rxn02374_c0)
   L-Glutamate5-semialdehyde -> H2O + H+ + 1-Pyrroline-5-carboxylate  (cytosol)

2. L-Proline:NADP+ 5-oxidoreductase (rxn00931_c0), EC 1.5.1.2
   NADP + L-Proline <-> NADPH + 2 H+ + 1-Pyrroline-5-carboxylate  (cytosol)
   Genes: AO080_RS00270

3. L-Proline:NAD+ 5-oxidoreductase (rxn00929_c0), EC 1.5.1.2
   NAD + L-Proline <-> NADH + 2 H+ + 1-Pyrroline-5-carboxylate  (cytosol)
   Genes: AO080_RS00270

4. L-Arginine iminohydrolase (rxn00395_c0), EC 3.5.3.6
   H2O + L-Arginine -> NH3 + Citrulline  (cytosol)
   Genes: AO080_RS11305

5. N2-Acetyl-L-ornithine amidohydrolase (rxn00469_c0), EC 3.5.1.14, 3.5.1.16
   H2O + N-Acetylornithine <-> Acetate + Ornithine  (cytosol)
   Genes: AO080_RS00430

6. N2-Acetyl-L-ornithine:L-glutamate N-acetyltransferase (rxn01636_c0), EC 2.3.1.35
   L-Glutamate + N-Acetylornithine <-> Ornithine + N-Acetyl-L-glutamate  (cytosol)
   Genes: AO080_RS02265

7. Carbamoyl-phosphate:L-ornithine carbamoyltransferase (rxn01019_c0), EC 2.1.3.3
   Ornithine + Carbamoylphosphate -> Phosphate + H+ + Citrulline  (cytosol)
   Genes: AO080_RS11300 and AO080_RS02280

8. L-ornithine carboxy-lyase (putrescine-forming) (rxn00470_c0), EC 4.1.1.17
   Ornithine + H+ -> CO2 + Putrescine  (cytosol)

9. ATP:N-acetyl-L-glutamate 5-phosphotransferase (rxn01917_c0), EC 2.7.2.8
   ATP + N-Acetyl-L-glutamate <-> ADP + n-acetylglutamyl-phosphate  (cytosol)
   Genes: AO080_RS02270

10. N-acetyl-L-glutamate-5-semialdehyde:NADP+ 5-oxidoreductase (phosphrylating) (rxn02465_c0), EC 1.2.1.38
   NADPH + H+ + n-acetylglutamyl-phosphate -> NADP + Phosphate + 2-Acetamido-5-oxopentanoate  (cytosol)
   Genes: AO080_RS02260

11. N2-Acetyl-L-ornithine:2-oxoglutarate aminotransferase (rxn01637_c0), EC 2.6.1.11
   2-Oxoglutarate + N-Acetylornithine <-> L-Glutamate + 2-Acetamido-5-oxopentanoate  (cytosol)
   Genes: AO080_RS02275

12. Acetyl-CoA:L-glutamate N-acetyltransferase (rxn00192_c0), EC 2.3.1.1
   Acetyl-CoA + L-Glutamate -> CoA + H+ + N-Acetyl-L-glutamate  (cytosol)
   Genes: AO080_RS02265

13. N-succinyl-L-glutamate amidohydrolase (rxn00291_c0), EC 3.5.1.96
   H2O + N-Succinyl-L-glutamate <-> L-Glutamate + Succinate  (cytosol)
   Genes: AO080_RS11410

14. L-Proline,2-oxoglutarate:oxygen oxidoreductase (4-hydroxylating) (rxn00932_c0), EC 1.14.11.2, 1.14.11.57
   CO2 + Succinate + trans-4-Hydroxy-L-proline -> O2 + 2-Oxoglutarate + L-Proline  (cytosol)

15. Urea-1-carboxylate amidohydrolase (rxn00002_c0), EC 3.5.1.54
   H2O + 3 H+ + Allophanate -> 2 CO2 + 2 NH3  (cytosol)
   Genes: AO080_RS10535

16. L-1-Pyrroline-3-hydroxy-5-carboxylate:NAD+ oxidoreductase (rxn03071_c0), EC 1.5.1.12
   NADH + H+ + 4-Hydroxy-L-glutamate -> 2 H2O + NAD + 3-Hydroxy-L-1-pyrroline-5-carboxylate  (cytosol)

17. trans-4-Hydroxy-L-proline:NAD+ 5-oxidoreductase (rxn02356_c0), EC 1.5.1.2
   NADH + 2 H+ + 3-Hydroxy-L-1-pyrroline-5-carboxylate -> NAD + trans-4-Hydroxy-L-proline  (cytosol)